Nitrogen Metabolism in an organism or community that the file does not name
Subsystem of 123 (SBRG/bigg_models), a genome-scale metabolic model of an organism or community that the file does not name. It holds 13 reactions and 16 genes.

- O2 + H2O + Dopamine -> Hydrogen peroxide + Ammonium + 3,4-Dihydroxyphenylacetaldehyde in the periplasm. 4-(2-Aminoethyl)-1,2-benzenediol:oxygen oxidoreductase(deaminating)(flavin-containing) (EC 1.4.3.21, 1.4.3.4, 1.4.9.2), encoded by EC55989_1522.
- H2O + Allantoin -> H+ + Allantoate in the cytosol. Allantoinase (EC 3.5.2.5), encoded by EC55989_0526.
- Cyanate + Bicarbonate + 3 H+ -> 2 CO2 + Ammonium in the cytosol. Cyanate aminohydrolase (EC 4.2.1.104), encoded by EC55989_0347.
- NADH + H+ + 2 Nitric oxide -> NAD+ + Nitrous oxide + H2O in the cytosol. NADH:flavorubredoxin oxidoreductase (EC 1.7.1.14), encoded by EC55989_2972 and EC55989_2973.
- Nitrate [periplasm] + Ubiquinol-8 [cytosol] -> Ubiquinone-8 [cytosol] + H2O [periplasm] + Nitrite [periplasm]. Nitrate reductase (Ubiquinol-8), encoded by (EC55989_2456 and EC55989_2460) and EC55989_2455 and EC55989_2459 and EC55989_2457.
- 2 H+ [periplasm] + 3 Ubiquinol-8 [cytosol] + Nitrite [periplasm] -> 3 Ubiquinone-8 [cytosol] + Ammonium [periplasm] + 2 H2O [periplasm]. Nitrite Reductase (Ubiquinole-8, periplasm), encoded by EC55989_4565 and EC55989_4566 and EC55989_4567 and EC55989_4568.
- 2 H+ [periplasm] + Nitrite [periplasm] + 3 Menaquinol 8 [cytosol] -> 3 Menaquinone 8 [cytosol] + Ammonium [periplasm] + 2 H2O [periplasm]. Nitrite Reductase (Menaquinole-8, periplasm), encoded by EC55989_4565 and EC55989_4566 and EC55989_4567 and EC55989_4568.
- Nitrate [periplasm] + Menaquinol 8 [cytosol] -> Menaquinone 8 [cytosol] + Nitrite [periplasm] + H2O [periplasm]. Nitrate reductase (Menaquinol-8) (periplasm) (EC 1.7.99.4), encoded by (EC55989_2456 and EC55989_2460) and EC55989_2455.
- 2 Nitric oxide + 2 O2 + NADH -> NAD+ + H+ + 2 Nitrate in the cytosol. Nitric oxide dioxygenase (EC 1.14.12.17), encoded by EC55989_2838.
- NADPH + 2 O2 + 2 Nitric oxide -> NADP+ + H+ + 2 Nitrate in the cytosol. Nitric oxide dioxygenase (EC 1.14.12.17), encoded by EC55989_2838.
- O2 + Phenethylamine + H2O -> Ammonium + Hydrogen peroxide + Phenylacetaldehyde in the periplasm. Phenethylamine oxidase (EC 1.4.3.21, 1.4.3.22, 1.4.3.4), encoded by EC55989_1522.
- O2 + Tyramine + H2O -> 4-Hydroxyphenylacetaldehyde + Ammonium + Hydrogen peroxide in the periplasm. Tyramine:oxygen oxidoreductase(deaminating)(flavin-containing) (periplasm) (EC 1.4.3.21, 1.4.3.22, 1.4.3.4), encoded by EC55989_1522.
- (-)-Ureidoglycolate + 2 H+ + H2O -> CO2 + 2 Ammonium + Glyoxylate in the cytosol. Ureidoglycolate hydrolase (EC 3.5.1.116, 3.5.3.19), encoded by EC55989_0520.

Genes: EC55989_1522, EC55989_0526, EC55989_0347, EC55989_2972, EC55989_2973, EC55989_2456, EC55989_2460, EC55989_2455, EC55989_2459, EC55989_2457, EC55989_2838, EC55989_4565, EC55989_4566, EC55989_4567, EC55989_4568, EC55989_0520